Purine synthesis in Escherichia coli O104 H4 str TY 2482
Subsystem of AGORA2 Escherichia coli O104 H4 str TY 2482, a genome-scale metabolic model of Escherichia coli O104 H4 str TY 2482, version 2.01. It holds 13 reactions and 12 genes.

- N6-(1,2-Dicarboxyethyl)-AMP <=> AMP + Fumarate in the cytosol. adenylsuccinate lyase (EC 4.3.2.2), encoded by ECTY_RS0105870.
- (S)-2-[5-Amino-1-(5-phospho-D-ribosyl)imidazole-4-carboxamido]succinate <=> 5-Amino-1-(5-Phospho-D-ribosyl)imidazole-4-carboxamide + Fumarate in the cytosol. adenylosuccinate lyase (EC 4.3.2.2), encoded by ECTY_RS0105870.
- 10-Formyltetrahydrofolate + 5-Amino-1-(5-Phospho-D-ribosyl)imidazole-4-carboxamide <=> 5-Formamido-1-(5-phospho-D-ribosyl)imidazole-4-carboxamide + 5,6,7,8-Tetrahydrofolate in the cytosol. Phosphoribosylaminoimidazolecarboxamide Formyltransferase (EC 2.1.2.3), encoded by 1038844.18.3535_12.peg.
- H2O + IMP <=> 5-Formamido-1-(5-phospho-D-ribosyl)imidazole-4-carboxamide in the cytosol. IMP Cyclohydrolase (EC 2.1.2.3, 3.5.4.10), encoded by 1038844.18.3535_12.peg.
- L-glutamine + H2O + 5-Phospho-alpha-D-ribose 1-diphosphate => L-glutamate + Diphosphate + 5-Phospho-beta-D-ribosylamine in the cytosol. Glutamine Phosphoribosyldiphosphate Amidotransferase (EC 2.4.2.14), encoded by 1038844.18.1597.peg.
- ATP + Glycine + 5-Phospho-beta-D-ribosylamine => ADP + N1-(5-Phospho-D-ribosyl)glycinamide + H+ + phosphate in the cytosol. phosphoribosylglycinamide synthetase (EC 6.3.4.13), encoded by 1038844.18.3534.peg.
- 10-Formyltetrahydrofolate + N1-(5-Phospho-D-ribosyl)glycinamide => N2-Formyl-N1-(5-phospho-D-ribosyl)glycinamide + H+ + 5,6,7,8-Tetrahydrofolate in the cytosol. phosphoribosylglycinamide formyltransferase, irreversible (EC 2.1.2.2), encoded by 1038844.18.1040_4.peg or 1038844.18.1805_3.peg.
- ATP + N2-Formyl-N1-(5-phospho-D-ribosyl)glycinamide + L-glutamine + H2O => ADP + 2-(Formamido)-N1-(5-phospho-D-ribosyl)acetamidine + L-glutamate + H+ + phosphate in the cytosol. Phosphoribosylformylglycinamidine Synthase (EC 6.3.5.3), encoded by 1038844.18.1864_5_6.peg or 1038844.18.1864_5_6.peg.
- ATP + 2-(Formamido)-N1-(5-phospho-D-ribosyl)acetamidine => ADP + 5-amino-1-(5-phospho-D-ribosyl)imidazole + 2 H+ + phosphate in the cytosol. phosphoribosylaminoimidazole synthase (EC 6.3.3.1), encoded by 1038844.18.1804_8.peg.
- 5-amino-1-(5-phospho-D-ribosyl)imidazole + ATP + Bicarbonate => 5-amino-1-(5-phospho-D-ribosyl)imidazole-4-carboxylate + ADP + H+ + phosphate in the cytosol. Phosphoribosylaminoimidazole carboxylase (EC 4.1.1.21), encoded by 1038844.18.4582_9.peg.
- 5-amino-1-(5-phospho-D-ribosyl)imidazole-4-carboxylate + L-aspartate + ATP => (S)-2-[5-Amino-1-(5-phospho-D-ribosyl)imidazole-4-carboxamido]succinate + ADP + H+ + phosphate in the cytosol. phosphoribosylaminoimidazolesuccinocarboxamide synthase (EC 6.3.2.6), encoded by 1038844.18.1778_10.peg.
- ATP + Formate + N1-(5-Phospho-D-ribosyl)glycinamide => ADP + N2-Formyl-N1-(5-phospho-D-ribosyl)glycinamide + H+ + phosphate in the cytosol. GAR transformylase-T (EC 2.1.2.-), encoded by ECTY_RS0119605.
- ATP + Inosine => ADP + H+ + IMP in the cytosol. Insosine Kinase (EC 2.7.1.73), encoded by ECTY_RS0124015.